Path2Models BMID000000140247: Fatty acid elongation
Organism: Pseudomonas aeruginosa (strain UCBPP-PA14)
25 reactions and 42 genes.
The model assigns no subsystems; reactions are grouped by the KEGG pathway of their KEGG reaction, so a group may be only a fragment of its pathway. Arrows are two-way because the pipeline did not curate directions.

- CoA + 3-oxohexanoyl-CoA <-> acetyl-CoA(4-) + butanoyl-CoA in the intracellular. butanoyl-CoA:acetyl-CoA C-butanoyltransferase (EC 2.3.1.155, 2.3.1.16, 2.3.1.9), encoded by PA14_13090 or PA14_17880 or PA14_31530 or PA14_38630 or PA14_42090 or PA14_63250 or PA14_19430 or PA14_25090 or PA14_26010.
- CoA + 3-oxooctanoyl-CoA <-> acetyl-CoA(4-) + hexanoyl-CoA in the intracellular. Hexanoyl-CoA:acetyl-CoA C-acyltransferase (EC 2.3.1.155, 2.3.1.16, 2.3.1.9), encoded by PA14_19430 or PA14_25090 or PA14_26010.
- CoA + 3-oxodecanoyl-CoA <-> acetyl-CoA(4-) + octanoyl-CoA(4-) in the intracellular. Octanoyl-CoA:acetyl-CoA C-acyltransferase (EC 2.3.1.155, 2.3.1.16, 2.3.1.9), encoded by PA14_19430 or PA14_25090 or PA14_26010.
- CoA + 3-oxolauroyl-CoA <-> acetyl-CoA(4-) + decanoyl-CoA in the intracellular. Decanoyl-CoA:acetyl-CoA C-acyltransferase (EC 2.3.1.155, 2.3.1.16, 2.3.1.9), encoded by PA14_19430 or PA14_25090 or PA14_26010.
- CoA + 3-oxotetradecanoyl-CoA <-> acetyl-CoA(4-) + lauroyl-CoA(4-) in the intracellular. Lauroyl-CoA:acetyl-CoA C-acyltransferase (EC 2.3.1.155, 2.3.1.16, 2.3.1.9), encoded by PA14_19430 or PA14_25090 or PA14_26010.
- CoA + 3-oxopalmitoyl-CoA(4-) <-> acetyl-CoA(4-) + myristoyl-CoA(4-) in the intracellular. myristoyl-CoA:acetylCoA C-myristoyltransferase (EC 2.3.1.155, 2.3.1.16, 2.3.1.9), encoded by PA14_19430 or PA14_25090 or PA14_26010.
- H(+) + NADPH + trans-tetradec-2-enoyl-CoA <-> myristoyl-CoA(4-) + NADP(+) in the intracellular. trans-Tetradec-2-enoyl-CoA reductase (EC 1.3.1.38, 1.3.1.8), encoded by PA14_27730 or PA14_31580 or PA14_35970 or PA14_44590 or PA14_49080 or PA14_51120 or PA14_52900 or PA14_66040.
- H(+) + (E)-hexadec-2-enoyl-CoA + NADPH <-> NADP(+) + palmitoyl-CoA in the intracellular. hexadecanoyl-CoA:NADP+ trans-2-oxidoreductase (EC 1.3.1.38, 1.3.1.8), encoded by PA14_27730 or PA14_31580 or PA14_35970 or PA14_44590 or PA14_49080 or PA14_51120 or PA14_52900 or PA14_66040.
- H(+) + NADPH + trans-dodec-2-enoyl-CoA(4-) <-> lauroyl-CoA(4-) + NADP(+) in the intracellular. trans-Dodec-2-enoyl-CoA reductase (EC 1.3.1.38, 1.3.1.8), encoded by PA14_27730 or PA14_31580 or PA14_35970 or PA14_44590 or PA14_49080 or PA14_51120 or PA14_52900 or PA14_66040.
- H(+) + trans-dec-2-enoyl-CoA + NADPH <-> decanoyl-CoA + NADP(+) in the intracellular. trans-Dec-2-enoyl-CoA reductase (EC 1.3.1.38, 1.3.1.8), encoded by PA14_27730 or PA14_31580 or PA14_35970 or PA14_44590 or PA14_49080 or PA14_51120 or PA14_52900 or PA14_66040.
- H(+) + NADPH + trans-oct-2-enoyl-CoA <-> octanoyl-CoA(4-) + NADP(+) in the intracellular. trans-Oct-2-enoyl-CoA reductase (EC 1.3.1.38, 1.3.1.8), encoded by PA14_27730 or PA14_31580 or PA14_35970 or PA14_44590 or PA14_49080 or PA14_51120 or PA14_52900 or PA14_66040.
- H(+) + NADPH + trans-hex-2-enoyl-CoA <-> NADP(+) + hexanoyl-CoA in the intracellular. trans-Hex-2-enoyl-CoA reductase (EC 1.3.1.38, 1.3.1.8), encoded by PA14_27730 or PA14_31580 or PA14_35970 or PA14_44590 or PA14_49080 or PA14_51120 or PA14_52900 or PA14_66040 or PA14_66350.
- H2O + palmitoyl-CoA <-> H(+) + palmitate + CoA in the intracellular. Palmitoyl-CoA hydrolase (EC 3.1.2.2, 3.1.2.22), encoded by PA14_70930 or PA14_12870 or PA14_27160 or PA14_21340 or PA14_21370.
- H(+) + NADH(2-) + 3-oxohexanoyl-CoA <-> (S)-3-hydroxyhexanoyl-CoA + NAD(+) in the intracellular. (S)-hydroxyhexanoyl-CoA:NAD+ oxidoreductase (EC 1.1.1.211, 1.1.1.35), encoded by PA14_25080 or PA14_42080.
- H2O + trans-hex-2-enoyl-CoA <-> (S)-3-hydroxyhexanoyl-CoA in the intracellular. (S)-Hydroxyhexanoyl-CoA hydro-lyase (EC 4.2.1.-, 4.2.1.17, 4.2.1.74), encoded by PA14_19740 or PA14_25080 or PA14_40980 or PA14_41950 or PA14_42080.
- H(+) + NADH(2-) + 3-oxooctanoyl-CoA <-> (S)-3-hydroxyoctanoyl-CoA + NAD(+) in the intracellular. (S)-hydroxyoctanoyl-CoA:NAD+ oxidoreductase (EC 1.1.1.211, 1.1.1.35), encoded by PA14_25080 or PA14_42080.
- H2O + trans-oct-2-enoyl-CoA <-> (S)-3-hydroxyoctanoyl-CoA in the intracellular. (S)-Hydroxyoctanoyl-CoA hydro-lyase (EC 4.2.1.17, 4.2.1.74), encoded by PA14_19740 or PA14_25080 or PA14_40980 or PA14_41950 or PA14_42080.
- H(+) + NADH(2-) + 3-oxodecanoyl-CoA <-> (S)-3-hydroxydecanoyl-CoA + NAD(+) in the intracellular. (S)-hydroxydecanoyl-CoA:NAD+ oxidoreductase (EC 1.1.1.211, 1.1.1.35), encoded by PA14_25080 or PA14_42080.
- H2O + trans-dec-2-enoyl-CoA <-> (S)-3-hydroxydecanoyl-CoA in the intracellular. (S)-Hydroxydecanoyl-CoA hydro-lyase (EC 4.2.1.17, 4.2.1.74), encoded by PA14_19740 or PA14_25080 or PA14_40980 or PA14_41950 or PA14_42080 or MetaCyc_GI5K_2158_MONOMER or MetaCyc_GI5K_2293_MONOMER or MetaCyc_GI5K_4139_MONOMER or MetaCyc_GI5K_4437_MONOMER or MetaCyc_GI5K_4577_MONOMER or MetaCyc_GI5K_5369_MONOMER or MetaCyc_GI5K_1437_MONOMER or MetaCyc_GI5K_1585_MONOMER or MetaCyc_GI5K_2207_MONOMER or MetaCyc_GI5K_3308_MONOMER or MetaCyc_GI5K_3387_MONOMER or MetaCyc_GI5K_3512_MONOMER or MetaCyc_GI5K_3895_MONOMER or MetaCyc_GI5K_4436_MONOMER.
- H(+) + NADH(2-) + 3-oxolauroyl-CoA <-> (S)-3-hydroxylauroyl-CoA + NAD(+) in the intracellular. (S)-3-hydroxydodecanoyl-CoA:NAD+ oxidoreductase (EC 1.1.1.211, 1.1.1.35), encoded by PA14_25080 or PA14_42080.
- H2O + trans-dodec-2-enoyl-CoA(4-) <-> (S)-3-hydroxylauroyl-CoA in the intracellular. (S)-3-Hydroxydodecanoyl-CoA hydro-lyase (EC 4.2.1.17, 4.2.1.74), encoded by PA14_19740 or PA14_25080 or PA14_40980 or PA14_41950 or PA14_42080.
- H(+) + NADH(2-) + 3-oxotetradecanoyl-CoA <-> (S)-3-hydroxytetradecanoyl-CoA + NAD(+) in the intracellular. (S)-3-Hydroxytetradecanoyl-CoA:NAD+ oxidoreductase (EC 1.1.1.211, 1.1.1.35), encoded by PA14_25080 or PA14_42080.
- H2O + trans-tetradec-2-enoyl-CoA <-> (S)-3-hydroxytetradecanoyl-CoA in the intracellular. (S)-3-Hydroxytetradecanoyl-CoA hydro-lyase (EC 4.2.1.17, 4.2.1.74), encoded by PA14_19740 or PA14_25080 or PA14_40980 or PA14_41950 or PA14_42080.
- H(+) + NADH(2-) + 3-oxopalmitoyl-CoA(4-) <-> NAD(+) + (S)-3-hydroxypalmitoyl-CoA in the intracellular. (S)-3-Hydroxyhexadecanoyl-CoA:NAD+ oxidoreductase (EC 1.1.1.211, 1.1.1.35), encoded by PA14_25080 or PA14_42080.
- H2O + (E)-hexadec-2-enoyl-CoA <-> (S)-3-hydroxypalmitoyl-CoA in the intracellular. (S)-3-Hydroxyhexadecanoyl-CoA hydro-lyase (EC 4.2.1.17, 4.2.1.74), encoded by PA14_19740 or PA14_25080 or PA14_40980 or PA14_41950 or PA14_42080.